One subsystem of Path2Models BMID000000142350, a genome-scale metabolic model of Megamonas hypermegale ART12/1: 25 reactions and 23 genes.
The model assigns no subsystems; reactions are grouped by the KEGG pathway of their KEGG reaction, so a group may be only a fragment of its pathway. Arrows are two-way because the pipeline did not curate directions.

1. Acetyl-CoA:carbon-dioxide ligase (ADP-forming), EC 6.4.1.2
   H(+) + malonyl-CoA(5-) + ADP + phosphate <=> acetyl-CoA(4-) + ATP + bicarbonate  (intracellular)
   Genes: MHY_06030

2. Pyruvate:carbon-dioxide ligase (ADP-forming), EC 6.4.1.1
   pyruvate + ATP + bicarbonate <=> H(+) + oxaloacetate + ADP + phosphate  (intracellular)
   Genes: MHY_07190 or MHY_24950

3. ATP:oxaloacetate carboxy-lyase (transphosphorylating;phosphoenolpyruvate-forming), EC 4.1.1.49
   CO(2) + ADP + phosphoenolpyruvate <=> ATP + oxaloacetate  (intracellular)
   Genes: MHY_10560

4. (S)-malate:NAD+ oxidoreductase, EC 1.1.1.299, 1.1.1.37, 1.1.1.38
   H(+) + NADH(2-) + oxaloacetate <=> NAD(+) + (S)-malate  (intracellular)
   Genes: MHY_19490

5. (S)-malate hydro-lyase (fumarate-forming), EC 4.2.1.2
   H2O + fumarate(2-) <=> (S)-malate  (intracellular)
   Genes: MHY_23020 or MHY_23030

6. (S)-Lactate:oxaloacetate oxidoreductase, EC 1.1.99.7
   pyruvate + (S)-malate <=> (S)-lactate + oxaloacetate  (intracellular)
   Genes: MHY_00870 or MHY_21420

7. (S)-Lactate:NAD+ oxidoreductase, EC 1.1.1.27
   H(+) + NADH(2-) + pyruvate <=> (S)-lactate + NAD(+)  (intracellular)
   Genes: MHY_00870 or MHY_21420

8. (S)-Lactate:ferricytochrome-c 2-oxidoreductase, EC 1.1.2.3
   2 H(+) + pyruvate + 2 ferrocytochrome c <=> (S)-lactate + 2 ferricytochrome c  (intracellular)
   Genes: MHY_00870 or MHY_21420

9. enzyme N6-(dihydrolipoyl)lysine:NAD+ oxidoreductase, EC 1.8.1.4
   H(+) + NADH(2-) + Enzyme N6-(lipoyl)lysine <=> dihydrolipoylprotein + NAD(+)  (intracellular)
   Genes: MHY_28860 or MHY_05380 or MHY_05390 or MHY_05400

10. acetyl-CoA:enzyme N6-(dihydrolipoyl)lysine S-acetyltransferase, EC 2.3.1.12
   dihydrolipoylprotein + acetyl-CoA(4-) <=> CoA + [Dihydrolipoyllysine-residue acetyltransferase] S-acetyldihydrolipoyllysine  (intracellular)
   Genes: MHY_28860

11. R03270, EC 1.2.4.1
   H(+) + [Dihydrolipoyllysine-residue acetyltransferase] S-acetyldihydrolipoyllysine + Thiamine diphosphate <=> 2-Hydroxyethyl-ThPP + Enzyme N6-(lipoyl)lysine  (intracellular)
   Genes: MHY_28860

12. pyruvate:thiamin diphosphate acetaldehydetransferase (decarboxylating), EC 1.2.4.1, 2.2.1.6, 4.1.1.1
   H(+) + H(+) + pyruvate + Thiamine diphosphate <=> CO(2) + 2-Hydroxyethyl-ThPP  (intracellular)
   Genes: MHY_23720 or MHY_23730 or MHY_28860

13. oxaloacetate carboxy-lyase (pyruvate-forming), EC 1.1.1.38, 1.1.1.40, 4.1.1.-, 4.1.1.3
   H(+) + oxaloacetate <=> CO(2) + pyruvate  (intracellular)
   Genes: MHY_07190 or MHY_24950

14. pyruvate:ferredoxin 2-oxidoreductase (CoA-acetylating), EC 1.2.7.-, 1.2.7.1
   H(+) + CO(2) + reduced ferredoxin + acetyl-CoA(4-) <=> CoA + oxidized ferredoxin + pyruvate  (intracellular)
   Genes: MHY_14220 or MHY_17780 or MHY_28860 or MHY_12970

15. ATP:pyruvate 2-O-phosphotransferase, EC 2.7.1.40
   pyruvate + ATP <=> H(+) + ADP + phosphoenolpyruvate  (intracellular)
   Genes: MHY_27530

16. NTP:pyruvate O2-phosphotransferase, EC 2.7.1.40
   pyruvate + ribonucleoside triphosphate <=> ribonucleoside diphosphate + phosphoenolpyruvate  (intracellular)
   Genes: MHY_27530

17. phosphate:oxaloacetate carboxy-lyase (adding phosphate;phosphoenolpyruvate-forming), EC 4.1.1.31
   H(+) + oxaloacetate + phosphate <=> CO(2) + H2O + phosphoenolpyruvate  (intracellular)
   Genes: MHY_10560

18. GTP:oxaloacetate carboxy-lyase (adding GTP;phosphoenolpyruvate-forming), EC 4.1.1.32
   H(+) + oxaloacetate + GTP <=> CO(2) + GDP(2-) + phosphoenolpyruvate  (intracellular)
   Genes: MHY_10560

19. ITP:oxaloacetate carboxy-lyase (adding ITP; phosphoenolpyruvate-forming), EC 4.1.1.32, 4.1.1.49
   H(+) + CO(2) + phosphoenolpyruvate + IDP <=> ITP(3-) + oxaloacetate  (intracellular)
   Genes: MHY_10560

20. (S)-malate:NADP+ oxidoreductase, EC 1.1.1.299, 1.1.1.82
   H(+) + oxaloacetate + NADPH <=> NADP(+) + (S)-malate  (intracellular)
   Genes: MHY_19490

21. ATP:pyruvate,water phosphotransferase, EC 2.7.9.2
   H2O + pyruvate + ATP <=> 2 H(+) + AMP + phosphoenolpyruvate + phosphate  (intracellular)
   Genes: MHY_27530

22. Acetyl-CoA:formate C-acetyltransferase, EC 1.97.1.4, 2.3.1.54
   CoA + pyruvate <=> acetyl-CoA(4-) + formate  (intracellular)
   Genes: MHY_14220 or MHY_17780 or MHY_28860

23. acetyl-CoA:3-methyl-2-oxobutanoate C-acetyltransferase (thioester-hydrolysing, carboxymethyl-forming), EC 2.3.3.13, 4.1.3.12
   H2O + acetyl-CoA(4-) + 3-methyl-2-oxobutanoate <=> H(+) + CoA + (2S)-2-isopropylmalate(2-)  (intracellular)
   Genes: MHY_03050

24. Acetyl phosphate phosphohydrolase, EC 3.6.1.7
   H2O + acetyl phosphate(2-) <=> H(+) + acetate + phosphate  (intracellular)
   Genes: MHY_09880

25. Succinate:ubiquinone oxidoreductase, EC 1.3.5.1
   succinate(2-) + Ubiquinone <=> Ubiquinol + fumarate(2-)  (intracellular)
   Genes: MHY_23040 or MHY_23060

Genes: MHY_00870, MHY_21420, MHY_27530, MHY_28860, MHY_05380, MHY_05390, MHY_05400, MHY_10560, MHY_23020, MHY_23030, MHY_19490, MHY_03050, MHY_07190, MHY_24950, MHY_14220, MHY_17780, MHY_06030, MHY_09880, MHY_23720, MHY_23730, MHY_12970, MHY_23040, MHY_23060

Subsystem: Pyruvate metabolism